One subsystem of KBase model GCF_000317975.2, a genome-scale metabolic model of Carnobacterium maltaromaticum LMA28: 6 reactions and 11 genes.
The model file names no subsystems; reactions are grouped by the subsystem or pathway that their identifiers have in BiGG, VMH, KEGG or MetaCyc, so a group may be only a fragment of its pathway.

- ATP + D-Tagatose 6-phosphate <=> ADP + H+ + D-Tagatose 1,6-biphosphate in the cytosol. ATP:D-tagatose-6-phosphate 1-phosphotransferase (EC 2.7.1.11, 2.7.1.144, 2.7.1.56), encoded by (BN424_RS09310 and BN424_RS11710) or BN424_RS07055.
- D-Tagatose 1,6-biphosphate <=> Glycerone-phosphate + Glyceraldehyde3-phosphate in the cytosol. D-tagatose 1,6-bisphosphate D-glyceraldehyde-3-phosphate-lyase (glycerone-phosphate-forming) (EC 4.1.2.40), encoded by BN424_RS11705 and BN424_RS03770.
- UDP-glucose <=> UDP-galactose in the cytosol. UDPglucose 4-epimerase (EC 5.1.3.2), encoded by BN424_RS13015 and BN424_RS14400 and BN424_RS00085.
- UDP-galactose <=> UDP-D-galacto-1,4-furanose in the cytosol. UDP-D-galactopyranose furanomutase (EC 5.4.99.9), encoded by BN424_RS15895.
- H2O + Sucrose => D-Glucose + D-Fructose in the cytosol. sucrose glucohydrolase (EC 3.2.1.10, 3.2.1.20, 3.2.1.48), encoded by BN424_RS11945.
- H2O + Melitose => D-Fructose + Melibiose in the cytosol. Raffinose fructohydrolase (EC 3.2.1.26), encoded by BN424_RS16835.

Subsystem: Galactose metabolism